A KEGG organism pathway
Organism: Aminobacter sp. MDW-2 (Prokaryotes > Bacteria > Alphaproteobacteria > Aminobacter)
Genes are placed on KEGG's reference pathway by orthology. The organism may not use every step.
Only part of this genome's gene assignments is listed here.

Reactions:
  D-Glyceraldehyde 3-phosphate <=> 3-Phospho-D-glyceroyl phosphate. D-Glyceraldehyde 3-phosphate + Orthophosphate + NAD+ <=> 3-Phospho-D-glyceroyl phosphate + NADH + H+ (R01061, EC 1.2.1.12). Catalysed by glyceraldehyde 3-phosphate dehydrogenase (phosphorylating): gap (H5P29_08625).
  Phosphoenolpyruvate => Pyruvate. ATP + Pyruvate <=> ADP + Phosphoenolpyruvate (R00200, EC 2.7.1.40). Catalysed by pyruvate kinase: pyk (H5P29_08205).

The pathway described above: Glycolysis / Gluconeogenesis - Aminobacter sp. MDW-2
KEGG pathway amiw00010
Class: Metabolism > Carbohydrate metabolism

Glycolysis is the process of converting glucose into pyruvate and generating small amounts of ATP (energy) and NADH (reducing power). It is a central pathway that produces important precursor metabolites: six-carbon compounds of glucose-6P and fructose-6P and three-carbon compounds of glycerone-P, glyceraldehyde-3P, glycerate-3P, phosphoenolpyruvate, and pyruvate. Acetyl-CoA, another important precursor metabolite, is produced by oxidative decarboxylation of pyruvate. When the enzyme genes of this pathway are examined in completely sequenced genomes, the reaction steps of three-carbon compounds from glycerone-P to pyruvate form a conserved core module, which is found in almost all organisms and which sometimes contains operon structures in bacterial genomes. Gluconeogenesis is a synthesis pathway of glucose from noncarbohydrate precursors. It is essentially a reversal of glycolysis with minor variations of alternative paths.

Modules complete in this genome:
  Gluconeogenesis, oxaloacetate => fructose-6P (M00003)
